One subsystem of 1163741.3 (emmamglass/PATHGENN), a genome-scale metabolic model of Helicobacter pylori Shi169: 8 reactions and 6 genes.
The model file names no subsystems; reactions are grouped by the subsystem or pathway that their identifiers have in BiGG, VMH, KEGG or MetaCyc, so a group may be only a fragment of its pathway.
The model names genes by KEGG entries, such as hps:HPSH_02795. These are probably homologs, not this organism's own genes.

reaction | equation | compartment | EC | gene rule | PMID
3,4-Dihydroxy-2-butanone 4-phosphate synthase | D-Ribulose5-phosphate => Formate + H+ + 3-4-dihydroxy-2-butanone4-phosphate | cytosol | 4.1.99.12 | hps:HPSH_02795 | -
5-amino-6-(D-ribitylamino)uracil butanedionetransferase | 4--1-D-Ribitylamino-5-aminouracil + 3-4-dihydroxy-2-butanone4-phosphate => 6-7-Dimethyl-8--1-D-ribityllumazine + 2 H2O + Phosphate + H+ | cytosol | 2.5.1.78 | hps:HPSH_00010 | -
6,7-Dimethyl-8-(1-D-ribityl)lumazine:6,7-dimethyl-8-(1-D-ribityl) | H+ + 2 6-7-Dimethyl-8--1-D-ribityllumazine => Riboflavin + 4--1-D-Ribitylamino-5-aminouracil | cytosol | 2.5.1.9 | hps:HPSH_08200 | -
ATP:riboflavin 5'-phosphotransferase | ATP + Riboflavin <=> ADP + FMN | cytosol | 2.7.1.26 | hhq:HPSH169_01985 | -
ATP:FMN adenylyltransferase | ATP + FMN => PPi + FAD | cytosol | 2.7.7.2 | hhq:HPSH169_01985 | -
GTP 7,8-8,9-dihydrolase (diphosphate-forming) | 3 H2O + GTP => 2,5-Diamino-6-(5'-phosphoribosylamino)-4-pyrimidineone + PPi + Formate + 3 H+ | cytosol | 3.5.4.25 | hps:HPSH_02795 or hhq:HPSH169_04115 | -
2,5-Diamino-6-hydroxy-4-(5-phosphoribosylamino)-pyrimidine 2-aminohydrolase | H2O + H+ + 2,5-Diamino-6-(5'-phosphoribosylamino)-4-pyrimidineone => 5-Amino-6--5-phosphoribosylaminouracil + NH3 | cytosol | 3.5.4.26 | hhq:HPSH169_07415 | -
5-Amino-6-(5-Phosphoribitylamino)Uracil:Nadp+ 1'-Oxidoreductase | 5-Amino-6--5-phosphoribitylaminouracil + NADP <=> NADPH + H+ + 5-Amino-6--5-phosphoribosylaminouracil | cytosol | 1.1.1.193 | hhq:HPSH169_07415 | -

Subsystem: Riboflavin metabolism